A KEGG organism pathway
Organism: Hyphomicrobium denitrificans 1NES1 (Prokaryotes > Bacteria > Alphaproteobacteria > Hyphomicrobium)
The steps and any description are KEGG's general ones. This genome's genes are matched to them by orthology.
Only part of this genome's gene assignments is listed here.

[Genes]
- HYPDE_36228: ubiquinol-cytochrome C reductase, iron-sulfur subunit [K00411; EC 7.1.1.8]
- HYPDE_31108: Orn/DAP/Arg decarboxylase 2 [K01581; EC 4.1.1.17]

Name of this pathway: Efferocytosis - Hyphomicrobium denitrificans 1NES1
KEGG pathway hdt04148
Class: Cellular Processes > Transport and catabolism
